Biotin metabolism in Staphylococcus aureus NN54
Subsystem of AGORA2 Staphylococcus aureus NN54, a genome-scale metabolic model of Staphylococcus aureus NN54, version 2.01. It holds 4 reactions and 5 genes.

- L-alanine + proton + Pimeloyl-CoA <-> 8-Amino-7-oxononanoate + Carbon dioxide + Coenzyme A in the cytosol. 8-amino-7-oxononanoate synthase (EC 2.3.1.47), no gene assigned.
- 8-Amino-7-oxononanoate + S-Adenosyl-L-methionine <-> S-Adenosyl-4-methylthio-2-oxobutanoate + 7,8-Diaminononanoate in the cytosol. adenosylmethionine-8-amino-7-oxononanoate transaminase (EC 2.6.1.62), encoded by 1161392.3.1811.peg.
- Holocarboxylase (biotin covalent bound to Lys residue of apoC) + ATP + Bicarbonate -> ADP + Carboxybiotin-carboxyl-carrier protein + proton + hydrogenphosphate in the cytosol. biotin-carboxyl-carrier-protein:carbon-dioxide ligase (ADP-forming), encoded by unknown gene and NN54_RS04075 and NN54_RS03365 and NN54_RS04070.
- S-Adenosyl-L-methionine + Dethiobiotin + Sulfur -> Biotin + 5-Deoxyadenosine + proton + L-methionine in the cytosol. Biotin synthase (EC 2.8.1.6), encoded by 1161392.3.1810.peg.

Genes: 1161392.3.1811.peg, NN54_RS04075, NN54_RS03365, NN54_RS04070, 1161392.3.1810.peg